One subsystem of Paenibacillus_graminis_C4D1M (opencobra/cobratoolbox), a genome-scale metabolic model of Paenibacillus graminis: 9 reactions and 10 genes.

- H2O + 5-amino-1-(5-phospho-D-ribosyl)imidazole -> phosphate + 0.5 O2 + 4-Amino-5-hydroxymethyl-2-methylpyrimidine + glycolaldehyde in the cytosol. 4-amino-5-hydroxymethyl-2-methylpyrimidine synthetase, encoded by g.1267.peg.5057.
- ATP + 4-Amino-5-hydroxymethyl-2-methylpyrimidine -> H+ + ADP + 4-Amino-2-methyl-5-phosphomethylpyrimidine in the cytosol. hydroxymethylpyrimidine kinase (ATP) (EC 2.7.1.49), encoded by g.1267.peg.668 or g.1267.peg.6889.
- ATP + 4-Amino-2-methyl-5-phosphomethylpyrimidine -> ADP + 2-Methyl-4-amino-5-hydroxymethylpyrimidine diphosphate in the cytosol. phosphomethylpyrimidine kinase (EC 2.7.4.7), encoded by g.1267.peg.6889 or g.1267.peg.668.
- H+ + 2-Methyl-4-amino-5-hydroxymethylpyrimidine diphosphate + 4-Methyl-5-(2-phosphoethyl)-thiazole -> Diphosphate + Thiamin monophosphate in the cytosol. thiamine-phosphate diphosphorylase (EC 2.5.1.3), encoded by g.1267.peg.5752.
- ATP + Thiamin monophosphate -> ADP + Thiamine diphosphate in the cytosol. thiamine-phosphate kinase (EC 2.7.4.16), encoded by g.1267.peg.4095.
- O2 + Glycine -> Hydrogen peroxide + Iminoglycine in the cytosol. Glycine oxidase, encoded by g.1267.peg.5295.
- H2O + O2 + Glycine -> Ammonium + Hydrogen peroxide + glyoxylate in the cytosol. GLYO1, encoded by g.1267.peg.5295.
- ATP + L-cysteine + 1-deoxy-D-xylulose 5-phosphate + L-tyrosine -> H2O + H+ + CO2 + AMP + Diphosphate + L-alanine + 4-Hydroxy-benzyl alcohol + 4-Methyl-5-(2-phosphoethyl)-thiazole in the cytosol. thiazole phosphate synthesis, encoded by unknown genes and (g.1267.peg.984 or g.1267.peg.4104) and g.1267.peg.5414 and g.1267.peg.5280 and unknown gene.
- ATP + Thiamin -> H+ + Thiamine diphosphate + AMP in the cytosol. Thiamin pyrophosphokinase (EC 2.7.6.2), encoded by unknown gene.

Subsystem: Thiamine metabolism